Biosynthesis of secondary metabolites - Vibrio campbellii ATCC BAA-1116 (part 3 of 3)
KEGG pathway vha01110
Organism: Vibrio campbellii ATCC BAA-1116 (Prokaryotes > Bacteria > other Gammaproteobacteria > Vibrio)
Genes are placed on KEGG's reference pathway by orthology. The organism may not use every step.

Further reactions
* 2-Phospho-D-glycerate <=> 3-Phospho-D-glycerate (R01518, EC 5.4.2.12). Catalysed by 2,3-bisphosphoglycerate-independent phosphoglycerate mutase: VIBHAR_00121.
* Ammonia <=> L-Glutamine. L-Glutamine + H2O <=> L-Glutamate + Ammonia (R00256, EC 3.5.1.2, 6.3.5.5). Catalysed by glutaminase: VIBHAR_03588; carbamoyl-phosphate synthase large subunit: VIBHAR_00913; carbamoyl-phosphate synthase small subunit: VIBHAR_00912.
* L-Proline <=> (S)-1-Pyrroline-5-carboxylate. L-Proline + NAD+ <=> (S)-1-Pyrroline-5-carboxylate + NADH + H+ (R01248, EC 1.5.1.2). Catalysed by pyrroline-5-carboxylate reductase: VIBHAR_03579.
* L-Proline <=> (S)-1-Pyrroline-5-carboxylate. L-Proline + NADP+ <=> (S)-1-Pyrroline-5-carboxylate + NADPH + H+ (R01251, EC 1.5.1.2). Catalysed by pyrroline-5-carboxylate reductase: VIBHAR_03579.
* L-Proline <=> (S)-1-Pyrroline-5-carboxylate. L-Proline + Quinone <=> (S)-1-Pyrroline-5-carboxylate + Hydroquinone (R01253, EC 1.5.5.2). Catalysed by RHH-type transcriptional regulator, proline utilization regulon repressor / proline dehydrogenase / delta 1-pyrroline-5-carboxylate dehydrogenase: VIBHAR_07096.
* ATP + Glycerol <=> ADP + sn-Glycerol 3-phosphate (R00847, EC 2.7.1.30). Catalysed by glycerol kinase: VIBHAR_03313.
* Links Triacylglycerol and 1,2-Diacyl-sn-glycerol. Triacylglycerol + H2O <=> 1,2-Diacyl-sn-glycerol + Fatty acid (R02250, EC 3.1.1.3). Catalysed by triacylglycerol lipase: VIBHAR_02696.
* CDP-diacylglycerol <=> Phosphatidylserine. CDP-diacylglycerol + L-Serine <=> CMP + Phosphatidylserine (R01800, EC 2.7.8.8). Catalysed by CDP-diacylglycerol---serine O-phosphatidyltransferase: VIBHAR_00243.
* Phosphatidylserine <=> Phosphatidylethanolamine. Phosphatidylserine <=> Phosphatidylethanolamine + CO2 (R02055, EC 4.1.1.65). Catalysed by phosphatidylserine decarboxylase: VIBHAR_00114.
* Phosphatidate <=> CDP-diacylglycerol. CTP + Phosphatidate <=> Diphosphate + CDP-diacylglycerol (R01799, EC 2.7.7.41). Catalysed by phosphatidate cytidylyltransferase: VIBHAR_03232.
* Phosphatidate <=> 1-Acyl-sn-glycerol 3-phosphate. Phosphatidate + CoA <=> 1-Acyl-sn-glycerol 3-phosphate + Acyl-CoA (R02241, EC 2.3.1.51). Catalysed by 1-acyl-sn-glycerol-3-phosphate acyltransferase: VIBHAR_03651.
* 1,2-Diacyl-sn-glycerol <=> Phosphatidate. ATP + 1,2-Diacyl-sn-glycerol <=> ADP + Phosphatidate (R02240, EC 2.7.1.107). Catalysed by diacylglycerol kinase (ATP): VIBHAR_00663, VIBHAR_05290.
* Phosphatidylcholine <=> (9Z,12Z,15Z)-Octadecatrienoic acid. Phosphatidylcholine + H2O <=> 1-Acyl-sn-glycero-3-phosphocholine + (9Z,12Z,15Z)-Octadecatrienoic acid (R07859, EC 3.1.1.4). Catalysed by phospholipase A1/A2: VIBHAR_02036, VIBHAR_02841.
* Phosphatidylcholine <=> (9Z,12Z,15Z)-Octadecatrienoic acid. Phosphatidylcholine + H2O <=> 2-Acyl-sn-glycero-3-phosphocholine + (9Z,12Z,15Z)-Octadecatrienoic acid (R07860, EC 3.1.1.32). Catalysed by phospholipase A1/A2: VIBHAR_02036, VIBHAR_02841.
* ADP <=> ATP. ATP + NDP <=> ADP + Nucleoside triphosphate (R00331, EC 2.7.4.6). Catalysed by nucleoside-diphosphate kinase: VIBHAR_01064.
* L-Glutamate 5-semialdehyde <=> L-Glutamyl 5-phosphate. L-Glutamate 5-semialdehyde + Orthophosphate + NADP+ <=> L-Glutamyl 5-phosphate + NADPH + H+ (R03313, EC 1.2.1.41). Catalysed by glutamate-5-semialdehyde dehydrogenase: VIBHAR_01163.
* N-Acetyl-L-glutamate 5-semialdehyde <=> N-Acetyl-L-glutamate 5-phosphate. N-Acetyl-L-glutamate 5-semialdehyde + Orthophosphate + NADP+ <=> N-Acetyl-L-glutamate 5-phosphate + NADPH + H+ (R03443, EC 1.2.1.38). Catalysed by N-acetyl-gamma-glutamyl-phosphate reductase: VIBHAR_00043.
* L-Ornithine <=> Putrescine. L-Ornithine <=> Putrescine + CO2 (R00670, EC 4.1.1.17). Catalysed by ornithine decarboxylase: VIBHAR_04833.
* sn-Glycerol 3-phosphate <=> Glycerone phosphate. sn-Glycerol 3-phosphate + NAD+ <=> Glycerone phosphate + NADH + H+ (R00842, EC 1.1.1.94). Catalysed by glycerol-3-phosphate dehydrogenase (NAD(P)+): VIBHAR_00124.
* sn-Glycerol 3-phosphate <=> Glycerone phosphate. sn-Glycerol 3-phosphate + NADP+ <=> Glycerone phosphate + NADPH + H+ (R00844, EC 1.1.1.94). Catalysed by glycerol-3-phosphate dehydrogenase (NAD(P)+): VIBHAR_00124.
* sn-Glycerol 3-phosphate <=> Glycerone phosphate. sn-Glycerol 3-phosphate + FAD <=> Glycerone phosphate + FADH2 (R00848, EC 1.1.5.3). Catalysed by glycerol-3-phosphate dehydrogenase: VIBHAR_03315.
* sn-Glycerol 3-phosphate <=> 1-Acyl-sn-glycerol 3-phosphate. sn-Glycerol 3-phosphate + Acyl-CoA <=> 1-Acyl-sn-glycerol 3-phosphate + CoA (R00851, EC 2.3.1.15). Catalysed by glycerol-3-phosphate O-acyltransferase: VIBHAR_00269.
* sn-Glycerol 3-phosphate <=> 1-Acyl-sn-glycerol 3-phosphate. Acyl phosphate + sn-Glycerol 3-phosphate <=> 1-Acyl-sn-glycerol 3-phosphate + Orthophosphate (R12241, EC 2.3.1.275). Catalysed by acyl phosphate:glycerol-3-phosphate acyltransferase: VIBHAR_00854.
* D-Ribulose 5-phosphate <=> D-Xylulose 5-phosphate (R01529, EC 5.1.3.1). Catalysed by ribulose-phosphate 3-epimerase: VIBHAR_00024.
* 2-Polyprenyl-6-methoxyphenol <=> 2-Polyprenyl-6-methoxy-1,4-benzoquinone. 2-Polyprenyl-6-methoxyphenol + Oxygen <=> 2-Polyprenyl-6-methoxy-1,4-benzoquinone + H2O (R08773, EC 1.14.13.-). Catalysed by 2-octaprenyl-6-methoxyphenol hydroxylase: VIBHAR_03550.
* 2-Polyprenyl-6-methoxy-1,4-benzoquinone <=> 2-Polyprenyl-3-methyl-6-methoxy-1,4-benzoquinone. 2-Polyprenyl-6-methoxy-1,4-benzoquinone + S-Adenosyl-L-methionine <=> 2-Polyprenyl-3-methyl-6-methoxy-1,4-benzoquinone + S-Adenosyl-L-homocysteine (R08774). Catalysed by demethylmenaquinone methyltransferase / 2-methoxy-6-polyprenyl-1,4-benzoquinol methylase: VIBHAR_00562.
* 2-Polyprenyl-3-methyl-6-methoxy-1,4-benzoquinone <=> 2-Polyprenyl-3-methyl-5-hydroxy-6-methoxy-1,4-benzoquinone. 2-Polyprenyl-3-methyl-6-methoxy-1,4-benzoquinone + Reduced acceptor + Oxygen <=> 2-Polyprenyl-3-methyl-5-hydroxy-6-methoxy-1,4-benzoquinone + Acceptor + H2O (R08775, EC 1.14.13.-). Catalysed by 3-demethoxyubiquinol 3-hydroxylase: VIBHAR_01232.
* D-Fructose 6-phosphate <=> D-Fructose 1,6-bisphosphate. ATP + D-Fructose 6-phosphate <=> ADP + D-Fructose 1,6-bisphosphate (R00756, EC 2.7.1.11). Catalysed by 6-phosphofructokinase 1: VIBHAR_00145.
* D-Fructose 1,6-bisphosphate <=> Glycerone phosphate + D-Glyceraldehyde 3-phosphate (R01068, EC 4.1.2.13). Catalysed by fructose-bisphosphate aldolase, class II: VIBHAR_03564.
* D-Glyceraldehyde 3-phosphate <=> Glycerone phosphate (R01015, EC 5.3.1.1). Catalysed by triosephosphate isomerase (TIM): VIBHAR_00709.
* D-Glyceraldehyde 3-phosphate <=> 3-Phospho-D-glyceroyl phosphate. D-Glyceraldehyde 3-phosphate + Orthophosphate + NAD+ <=> 3-Phospho-D-glyceroyl phosphate + NADH + H+ (R01061, EC 1.2.1.12). Catalysed by glyceraldehyde 3-phosphate dehydrogenase (phosphorylating): VIBHAR_03049, VIBHAR_05341.
* D-Glyceraldehyde 3-phosphate + D-Fructose 6-phosphate <=> D-Erythrose 4-phosphate + D-Xylulose 5-phosphate. D-Fructose 6-phosphate + D-Glyceraldehyde 3-phosphate <=> D-Erythrose 4-phosphate + D-Xylulose 5-phosphate (R01067, EC 2.2.1.1). Catalysed by transketolase: VIBHAR_03567, VIBHAR_06257.
* D-Glyceraldehyde 3-phosphate + Sedoheptulose 7-phosphate <=> D-Xylulose 5-phosphate + D-Ribose 5-phosphate. Sedoheptulose 7-phosphate + D-Glyceraldehyde 3-phosphate <=> D-Ribose 5-phosphate + D-Xylulose 5-phosphate (R01641, EC 2.2.1.1). Catalysed by transketolase: VIBHAR_03567, VIBHAR_06257.
* D-Ribose 5-phosphate <=> 5-Phospho-alpha-D-ribose 1-diphosphate. ATP + D-Ribose 5-phosphate <=> AMP + 5-Phospho-alpha-D-ribose 1-diphosphate (R01049, EC 2.7.6.1). Catalysed by ribose-phosphate pyrophosphokinase: VIBHAR_01246.
* D-Ribose 5-phosphate <=> D-Ribulose 5-phosphate (R01056, EC 5.3.1.6). Catalysed by ribose 5-phosphate isomerase A: VIBHAR_03555.
* D-Glyceraldehyde 3-phosphate + Sedoheptulose 7-phosphate <=> D-Erythrose 4-phosphate + D-Fructose 6-phosphate. Sedoheptulose 7-phosphate + D-Glyceraldehyde 3-phosphate <=> D-Erythrose 4-phosphate + D-Fructose 6-phosphate (R08575, EC 2.2.1.2). Catalysed by transaldolase: VIBHAR_06256.
* D-Fructose 6-phosphate <=> D-Fructose 1,6-bisphosphate. D-Fructose 1,6-bisphosphate + H2O <=> D-Fructose 6-phosphate + Orthophosphate (R00762, EC 3.1.3.11). Catalysed by fructose-1,6-bisphosphatase II: VIBHAR_00719; fructose-1,6-bisphosphatase I: VIBHAR_00785.
* L-2-Aminoadipate <=> 2-Oxoadipate. L-2-Aminoadipate + 2-Oxoglutarate <=> 2-Oxoadipate + L-Glutamate (R01939, EC 2.6.1.39). Catalysed by 2-aminoadipate transaminase: VIBHAR_06472.
* 2-Oxoadipate <=> Glutaryl-CoA. 2-Oxoadipate + CoA + NAD+ <=> Glutaryl-CoA + CO2 + NADH + H+ (R01933, EC 1.2.1.-). Catalysed by dihydrolipoyl dehydrogenase: VIBHAR_00037, VIBHAR_03462; 2-oxoglutarate dehydrogenase E2 component (dihydrolipoamide succinyltransferase): VIBHAR_01356.
* Indole <=> L-Tryptophan. L-Serine + Indole <=> L-Tryptophan + H2O (R00674, EC 4.2.1.20). Catalysed by tryptophan synthase alpha chain: VIBHAR_02763; tryptophan synthase beta chain: VIBHAR_02762.
* L-Arginine <=> L-Citrulline. L-Arginine + H2O <=> L-Citrulline + Ammonia (R00552, EC 3.5.3.6). Catalysed by arginine deiminase: VIBHAR_03644.
* L-Arginine <=> Agmatine. L-Arginine <=> Agmatine + CO2 (R00566, EC 4.1.1.19). Catalysed by arginine decarboxylase: VIBHAR_06737.
* Agmatine <=> Putrescine. Agmatine + H2O <=> Putrescine + Urea (R01157, EC 3.5.3.11). Catalysed by agmatinase: VIBHAR_06738.
* Prephenate <=> 3-(4-Hydroxyphenyl)pyruvate. Prephenate + NAD+ <=> 3-(4-Hydroxyphenyl)pyruvate + CO2 + NADH + H+ (R01728, EC 1.3.1.12). Catalysed by chorismate mutase / prephenate dehydrogenase: VIBHAR_00993.
* Isocitrate <=> Oxalosuccinate. Isocitrate + NADP+ <=> Oxalosuccinate + NADPH + H+ (R01899, EC 1.1.1.42). Catalysed by isocitrate dehydrogenase: VIBHAR_01563.
* Oxalosuccinate <=> 2-Oxoglutarate. Oxalosuccinate <=> 2-Oxoglutarate + CO2 (R00268, EC 1.1.1.42). Catalysed by isocitrate dehydrogenase: VIBHAR_01563.
* (S)-Malate <=> Fumarate. (S)-Malate <=> Fumarate + H2O (R01082, EC 4.2.1.2). Catalysed by fumarate hydratase, class I: VIBHAR_01915; fumarate hydratase, class II: VIBHAR_00163.
* D-Glucose 1-phosphate <=> alpha-D-Glucose 6-phosphate (R00959, EC 5.4.2.2). Catalysed by phosphoglucomutase: VIBHAR_01345.
* alpha-D-Glucose 6-phosphate <=> beta-D-Glucose 6-phosphate (R02739, EC 5.1.3.15, 5.3.1.9). Catalysed by glucose-6-phosphate 1-epimerase: VIBHAR_03050; glucose-6-phosphate isomerase: VIBHAR_00012.
* beta-D-Glucose 6-phosphate <=> D-Glucono-1,5-lactone 6-phosphate. beta-D-Glucose 6-phosphate + NADP+ <=> D-Glucono-1,5-lactone 6-phosphate + NADPH + H+ (R02736, EC 1.1.1.363, 1.1.1.49). Catalysed by glucose-6-phosphate 1-dehydrogenase: VIBHAR_02429.
* D-Glucono-1,5-lactone 6-phosphate <=> 6-Phospho-D-gluconate. D-Glucono-1,5-lactone 6-phosphate + H2O <=> 6-Phospho-D-gluconate (R02035, EC 3.1.1.31). Catalysed by 6-phosphogluconolactonase: VIBHAR_02428; 6-phosphogluconolactonase: VIBHAR_06344.
* 6-Phospho-D-gluconate <=> D-Ribulose 5-phosphate. 6-Phospho-D-gluconate + NADP+ <=> D-Ribulose 5-phosphate + CO2 + NADPH + H+ (R01528, EC 1.1.1.44). Catalysed by 6-phosphogluconate dehydrogenase: VIBHAR_02427.
* 6-Phospho-D-gluconate <=> D-Ribulose 5-phosphate. 6-Phospho-D-gluconate + NAD+ <=> D-Ribulose 5-phosphate + CO2 + NADH + H+ (R10221, EC 1.1.1.343). Catalysed by 6-phosphogluconate dehydrogenase: VIBHAR_02427.
* beta-D-Glucose 6-phosphate <=> D-Glucono-1,5-lactone 6-phosphate. beta-D-Glucose 6-phosphate + NAD+ <=> D-Glucono-1,5-lactone 6-phosphate + NADH + H+ (R10907, EC 1.1.1.363). Catalysed by glucose-6-phosphate 1-dehydrogenase: VIBHAR_02429.
* alpha-D-Glucose 6-phosphate <=> beta-D-Fructose 6-phosphate (R02740, EC 5.3.1.9). Catalysed by glucose-6-phosphate isomerase: VIBHAR_00012.
* alpha-D-Glucose 6-phosphate <=> D-Fructose 6-phosphate (R13199, EC 5.3.1.9). Catalysed by glucose-6-phosphate isomerase: VIBHAR_00012.
* D-Glucose 1-phosphate <=> D-Glucose 6-phosphate (R08639, EC 5.4.2.2). Catalysed by phosphoglucomutase: VIBHAR_01345.
* D-Gluconic acid <=> 6-Phospho-D-gluconate. ATP + D-Gluconic acid <=> ADP + 6-Phospho-D-gluconate (R01737, EC 2.7.1.12). Catalysed by gluconokinase: VIBHAR_00513.
* D-Glucose 6-phosphate <=> D-Fructose 6-phosphate (R00771, EC 5.3.1.9). Catalysed by glucose-6-phosphate isomerase: VIBHAR_00012.
* 1D-myo-Inositol 3-phosphate <=> myo-Inositol. 1D-myo-Inositol 3-phosphate + H2O <=> myo-Inositol + Orthophosphate (R01187, EC 3.1.3.25). Catalysed by myo-inositol-1(or 4)-monophosphatase: VIBHAR_01052.
* Starch <=> D-Glucose 1-phosphate. Starch + Orthophosphate <=> Amylose + D-Glucose 1-phosphate (R02111, EC 2.4.1.1). Catalysed by glycogen phosphorylase: VIBHAR_04849; 4-alpha-glucanotransferase: VIBHAR_04850; pullulanase: VIBHAR_04828.
* Starch <=> Maltose + Dextrin. Starch <=> Dextrin + Maltose (R02112, EC 3.2.1.1). Catalysed by alpha-amylase: VIBHAR_04858, VIBHAR_05253, VIBHAR_05679.
* Maltodextrin <=> Maltose. Maltodextrin + H2O <=> Maltose (R11262, EC 3.2.1.1). Catalysed by alpha-amylase: VIBHAR_04858, VIBHAR_05253, VIBHAR_05679.
* L-Homoserine <=> O-Succinyl-L-homoserine. Succinyl-CoA + L-Homoserine <=> CoA + O-Succinyl-L-homoserine (R01777, EC 2.3.1.46). Catalysed by homoserine O-succinyltransferase/O-acetyltransferase: VIBHAR_02491.
* O-Succinyl-L-homoserine <=> Succinate + L-Cystathionine. O-Succinyl-L-homoserine + L-Cysteine <=> L-Cystathionine + Succinate (R03260, EC 2.5.1.48). Catalysed by cystathionine gamma-synthase: VIBHAR_00049.
* Succinate <=> Succinyl-CoA. ATP + Succinate + CoA <=> ADP + Orthophosphate + Succinyl-CoA (R00405, EC 6.2.1.5). Catalysed by succinyl-CoA synthetase alpha subunit: VIBHAR_01358; succinyl-CoA synthetase beta subunit: VIBHAR_01357.
* Succinate <=> Fumarate. Quinone + Succinate <=> Hydroquinone + Fumarate (R02164, EC 1.3.5.1). Catalysed by succinate dehydrogenase flavoprotein subunit: VIBHAR_01353; succinate dehydrogenase iron-sulfur subunit: VIBHAR_01354; succinate dehydrogenase cytochrome b subunit: VIBHAR_01351; succinate dehydrogenase membrane anchor subunit: VIBHAR_01352; succinate dehydrogenase flavoprotein subunit: VIBHAR_00131; succinate dehydrogenase iron-sulfur subunit: VIBHAR_00132; succinate dehydrogenase subunit C: VIBHAR_00133; succinate dehydrogenase subunit D: VIBHAR_00134.
* L-Threonine <=> Glycine. L-Threonine <=> Glycine + Acetaldehyde (R00751, EC 4.1.2.48). Catalysed by threonine aldolase: VIBHAR_05668.
* L-Threonine <=> 2-Oxobutanoate. L-Threonine <=> 2-Oxobutanoate + Ammonia (R00996, EC 4.3.1.19). Catalysed by threonine dehydratase: VIBHAR_00414.
* Fe-coproporphyrin III <=> Coproporphyrin III. Fe-coproporphyrin III + 2 H+ <=> Coproporphyrin III + Fe2+ (R11329, EC 4.99.1.9). Catalysed by protoporphyrin/coproporphyrin ferrochelatase: VIBHAR_01329.
* Aminofructose 6-phosphate <=> Iminoerythrose 4-phosphate. Aminofructose 6-phosphate + D-Ribose 5-phosphate <=> Iminoerythrose 4-phosphate + Sedoheptulose 7-phosphate (R06590, EC 2.2.1.1). Catalysed by transketolase: VIBHAR_03567, VIBHAR_06257.
* AMP <=> ADP. ATP + AMP <=> 2 ADP (R00127, EC 2.7.4.3). Catalysed by adenylate kinase: VIBHAR_01328.
* IMP <=> 1-(5'-Phosphoribosyl)-5-formamido-4-imidazolecarboxamide. IMP + H2O <=> 1-(5'-Phosphoribosyl)-5-formamido-4-imidazolecarboxamide (R01127, EC 3.5.4.10). Catalysed by phosphoribosylaminoimidazolecarboxamide formyltransferase / IMP cyclohydrolase: VIBHAR_00210.
* IMP <=> Xanthosine 5'-phosphate. IMP + NAD+ + H2O <=> Xanthosine 5'-phosphate + NADH + H+ (R01130, EC 1.1.1.205). Catalysed by IMP dehydrogenase: VIBHAR_01076.
* Xanthosine 5'-phosphate <=> Xanthine. Xanthosine 5'-phosphate + Diphosphate <=> Xanthine + 5-Phospho-alpha-D-ribose 1-diphosphate (R02142, EC 2.4.2.22, 2.4.2.8). Catalysed by hypoxanthine phosphoribosyltransferase: VIBHAR_03458; xanthine phosphoribosyltransferase: VIBHAR_01159.
* Xanthosine 5'-phosphate <=> Xanthosine. Xanthosine 5'-phosphate + H2O <=> Xanthosine + Orthophosphate (R02719, EC 3.1.3.5). Catalysed by 5'-nucleotidase: VIBHAR_01196, VIBHAR_05914; 5'/3'-nucleotidase: VIBHAR_03520; 5'-nucleotidase / UDP-sugar diphosphatase: VIBHAR_01256, VIBHAR_02665.
* Xanthosine <=> Xanthine. Xanthosine + Orthophosphate <=> Xanthine + alpha-D-Ribose 1-phosphate (R02297, EC 2.4.2.1). Catalysed by purine-nucleoside phosphorylase: VIBHAR_03374, VIBHAR_05118; purine/pyrimidine-nucleoside phosphorylase: VIBHAR_06952.
* L-Asparagine <=> L-Aspartate. L-Asparagine + H2O <=> L-Aspartate + Ammonia (R00485, EC 3.5.1.1). Catalysed by L-asparaginase: VIBHAR_03045, VIBHAR_06515; L-asparaginase / beta-aspartyl-peptidase: VIBHAR_00065.
* Sulfate <=> Adenylyl sulfate. ATP + Sulfate <=> Diphosphate + Adenylyl sulfate (R00529, EC 2.7.7.4). Catalysed by sulfate adenylyltransferase subunit 1: VIBHAR_00767; sulfate adenylyltransferase subunit 2: VIBHAR_00766.
* L-Asparagine <=> L-Aspartate. ATP + L-Aspartate + L-Glutamine + H2O <=> AMP + Diphosphate + L-Asparagine + L-Glutamate (R00578, EC 6.3.5.4). Catalysed by asparagine synthase (glutamine-hydrolysing): VIBHAR_01332.
* N-Acetylornithine <=> L-Ornithine. N-Acetylornithine + H2O <=> Acetate + L-Ornithine (R00669, EC 3.5.1.16). Catalysed by acetylornithine deacetylase: VIBHAR_00044.
* Ethanol <=> Acetaldehyde. Ethanol + NAD+ <=> Acetaldehyde + NADH + H+ (R00754, EC 1.1.1.1). Catalysed by S-(hydroxymethyl)glutathione dehydrogenase / alcohol dehydrogenase: VIBHAR_06925; acetaldehyde dehydrogenase / alcohol dehydrogenase: VIBHAR_03018; alcohol dehydrogenase: VIBHAR_05412.
* 5-Phosphoribosylamine <=> 5-Phospho-alpha-D-ribose 1-diphosphate. 5-Phosphoribosylamine + Diphosphate + L-Glutamate <=> L-Glutamine + 5-Phospho-alpha-D-ribose 1-diphosphate + H2O (R01072, EC 2.4.2.14). Catalysed by amidophosphoribosyltransferase: VIBHAR_03095.
* L-Leucine <=> 4-Methyl-2-oxopentanoate. L-Leucine + 2-Oxoglutarate <=> 4-Methyl-2-oxopentanoate + L-Glutamate (R01090, EC 2.6.1.42). Catalysed by branched-chain amino acid aminotransferase: VIBHAR_00412.
* Butanoyl-CoA <=> Crotonoyl-CoA. Butanoyl-CoA + NAD+ <=> Crotonoyl-CoA + NADH + H+ (R01171, EC 1.3.1.44). Catalysed by enoyl-[acyl-carrier protein] reductase / trans-2-enoyl-CoA reductase (NAD+): VIBHAR_02637, VIBHAR_05803.
* alpha-D-Glucose <=> beta-D-Glucose (R01602, EC 5.1.3.3). Catalysed by aldose 1-epimerase: VIBHAR_03326.
* Apo-[acyl-carrier protein] <=> Acyl-carrier protein. CoA + Apo-[acyl-carrier protein] <=> Adenosine 3',5'-bisphosphate + Acyl-carrier protein (R01625, EC 2.7.8.7). Catalysed by holo-[acyl-carrier protein] synthase: VIBHAR_03532; enterobactin synthetase component D / holo-[acyl-carrier protein] synthase: VIBHAR_01403.
* (S)-3-Hydroxybutanoyl-CoA <=> Acetoacetyl-CoA. (S)-3-Hydroxybutanoyl-CoA + NAD+ <=> Acetoacetyl-CoA + NADH + H+ (R01975, EC 1.1.1.35). Catalysed by 3-hydroxyacyl-CoA dehydrogenase / enoyl-CoA hydratase / 3-hydroxybutyryl-CoA epimerase: VIBHAR_03120; 3-hydroxyacyl-CoA dehydrogenase / enoyl-CoA hydratase / 3-hydroxybutyryl-CoA epimerase / enoyl-CoA isomerase: VIBHAR_00460.
* N-Acetylornithine <=> N-Acetyl-L-glutamate 5-semialdehyde. N-Acetylornithine + 2-Oxoglutarate <=> N-Acetyl-L-glutamate 5-semialdehyde + L-Glutamate (R02283, EC 2.6.1.11). Catalysed by acetylornithine/N-succinyldiaminopimelate aminotransferase: VIBHAR_00079.
* Prunasin <=> Mandelonitrile. Prunasin + H2O <=> Mandelonitrile + D-Glucose (R02558, EC 3.2.1.21). Catalysed by beta-glucosidase: VIBHAR_07120; beta-glucosidase: VIBHAR_06938.
* Prunasin <=> Amygdalin. Prunasin + D-Glucose <=> Amygdalin + H2O (R02985, EC 3.2.1.21). Catalysed by beta-glucosidase: VIBHAR_07120; beta-glucosidase: VIBHAR_06938.
* (S)-3-Hydroxybutanoyl-CoA <=> Crotonoyl-CoA. (S)-3-Hydroxybutanoyl-CoA <=> Crotonoyl-CoA + H2O (R03026, EC 4.2.1.17). Catalysed by 3-hydroxyacyl-CoA dehydrogenase / enoyl-CoA hydratase / 3-hydroxybutyryl-CoA epimerase: VIBHAR_03120; 3-hydroxyacyl-CoA dehydrogenase / enoyl-CoA hydratase / 3-hydroxybutyryl-CoA epimerase / enoyl-CoA isomerase: VIBHAR_00460.
* Links (S)-2-Methylbutanoyl-CoA and CoA. (S)-2-Methylbutanoyl-CoA + Enzyme N6-(dihydrolipoyl)lysine <=> CoA + [Dihydrolipoyllysine-residue (2-methylpropanoyl)transferase] S-(2-methylbutanoyl)dihydrolipoyllysine (R03174, EC 2.3.1.168). Catalysed by 2-oxoisovalerate dehydrogenase E2 component (dihydrolipoyl transacylase): VIBHAR_05553.
* 5-Phosphoribosylamine <=> 5'-Phosphoribosylglycinamide. ATP + 5-Phosphoribosylamine + Glycine <=> ADP + Orthophosphate + 5'-Phosphoribosylglycinamide (R04144, EC 6.3.4.13). Catalysed by phosphoribosylamine---glycine ligase: VIBHAR_00211.
* 5'-Phosphoribosylglycinamide <=> 5'-Phosphoribosyl-N-formylglycinamide. 10-Formyltetrahydrofolate + 5'-Phosphoribosylglycinamide <=> Tetrahydrofolate + 5'-Phosphoribosyl-N-formylglycinamide (R04325, EC 2.1.2.2). Catalysed by phosphoribosylglycinamide formyltransferase 1: VIBHAR_03201.
* 5'-Phosphoribosyl-N-formylglycinamide <=> 2-(Formamido)-N1-(5'-phosphoribosyl)acetamidine. ATP + 5'-Phosphoribosyl-N-formylglycinamide + L-Glutamine + H2O <=> ADP + Orthophosphate + 2-(Formamido)-N1-(5'-phosphoribosyl)acetamidine + L-Glutamate (R04463, EC 6.3.5.3). Catalysed by phosphoribosylformylglycinamidine synthase: VIBHAR_01150.
* 2-(Formamido)-N1-(5'-phosphoribosyl)acetamidine <=> Aminoimidazole ribotide. ATP + 2-(Formamido)-N1-(5'-phosphoribosyl)acetamidine <=> ADP + Orthophosphate + Aminoimidazole ribotide (R04208, EC 6.3.3.1). Catalysed by phosphoribosylformylglycinamidine cyclo-ligase: VIBHAR_03200.
* Aminoimidazole ribotide <=> 5-Carboxyamino-1-(5-phospho-D-ribosyl)imidazole. ATP + Aminoimidazole ribotide + HCO3- <=> ADP + Orthophosphate + 5-Carboxyamino-1-(5-phospho-D-ribosyl)imidazole (R07404, EC 6.3.4.18). Catalysed by 5-(carboxyamino)imidazole ribonucleotide synthase: VIBHAR_00386.
* 5-Carboxyamino-1-(5-phospho-D-ribosyl)imidazole <=> 1-(5-Phospho-D-ribosyl)-5-amino-4-imidazolecarboxylate (R07405, EC 5.4.99.18). Catalysed by 5-(carboxyamino)imidazole ribonucleotide mutase: VIBHAR_00385.
* 1-(5-Phospho-D-ribosyl)-5-amino-4-imidazolecarboxylate <=> 1-(5'-Phosphoribosyl)-5-amino-4-(N-succinocarboxamide)-imidazole. ATP + 1-(5-Phospho-D-ribosyl)-5-amino-4-imidazolecarboxylate + L-Aspartate <=> ADP + Orthophosphate + 1-(5'-Phosphoribosyl)-5-amino-4-(N-succinocarboxamide)-imidazole (R04591, EC 6.3.2.6). Catalysed by phosphoribosylaminoimidazole-succinocarboxamide synthase: VIBHAR_02039.
* 1-(5'-Phosphoribosyl)-5-amino-4-(N-succinocarboxamide)-imidazole <=> 1-(5'-Phosphoribosyl)-5-amino-4-imidazolecarboxamide. 1-(5'-Phosphoribosyl)-5-amino-4-(N-succinocarboxamide)-imidazole <=> Fumarate + 1-(5'-Phosphoribosyl)-5-amino-4-imidazolecarboxamide (R04559, EC 4.3.2.2). Catalysed by adenylosuccinate lyase: VIBHAR_01822.
* 1-(5'-Phosphoribosyl)-5-amino-4-imidazolecarboxamide <=> 1-(5'-Phosphoribosyl)-5-formamido-4-imidazolecarboxamide. 10-Formyltetrahydrofolate + 1-(5'-Phosphoribosyl)-5-amino-4-imidazolecarboxamide <=> Tetrahydrofolate + 1-(5'-Phosphoribosyl)-5-formamido-4-imidazolecarboxamide (R04560, EC 2.1.2.3). Catalysed by phosphoribosylaminoimidazolecarboxamide formyltransferase / IMP cyclohydrolase: VIBHAR_00210.
* 5'-Phosphoribosylglycinamide <=> 5'-Phosphoribosyl-N-formylglycinamide. Formate + ATP + 5'-Phosphoribosylglycinamide <=> ADP + Orthophosphate + 5'-Phosphoribosyl-N-formylglycinamide (R06974, EC 6.3.1.21). Catalysed by phosphoribosylglycinamide formyltransferase 2: VIBHAR_02115.
* (2S,3S)-3-Hydroxy-2-methylbutanoyl-CoA <=> 2-Methylacetoacetyl-CoA. (2S,3S)-3-Hydroxy-2-methylbutanoyl-CoA + NAD+ <=> 2-Methylacetoacetyl-CoA + NADH + H+ (R04203, EC 1.1.1.35). Catalysed by 3-hydroxyacyl-CoA dehydrogenase / enoyl-CoA hydratase / 3-hydroxybutyryl-CoA epimerase: VIBHAR_03120; 3-hydroxyacyl-CoA dehydrogenase / enoyl-CoA hydratase / 3-hydroxybutyryl-CoA epimerase / enoyl-CoA isomerase: VIBHAR_00460.
* (2S,3S)-3-Hydroxy-2-methylbutanoyl-CoA <=> 2-Methylbut-2-enoyl-CoA. (2S,3S)-3-Hydroxy-2-methylbutanoyl-CoA <=> 2-Methylbut-2-enoyl-CoA + H2O (R04204, EC 4.2.1.17). Catalysed by 3-hydroxyacyl-CoA dehydrogenase / enoyl-CoA hydratase / 3-hydroxybutyryl-CoA epimerase: VIBHAR_03120; 3-hydroxyacyl-CoA dehydrogenase / enoyl-CoA hydratase / 3-hydroxybutyryl-CoA epimerase / enoyl-CoA isomerase: VIBHAR_00460.
* 2-Octaprenyl-6-methoxy-1,4-benzoquinone <=> 2-Octaprenyl-3-methyl-6-methoxy-1,4-benzoquinone. 2-Octaprenyl-6-methoxy-1,4-benzoquinone + S-Adenosyl-L-methionine <=> 2-Octaprenyl-3-methyl-6-methoxy-1,4-benzoquinone + S-Adenosyl-L-homocysteine (R04990). Catalysed by demethylmenaquinone methyltransferase / 2-methoxy-6-polyprenyl-1,4-benzoquinol methylase: VIBHAR_00562.
* 2-Octaprenyl-3-methyl-5-hydroxy-6-methoxy-1,4-benzoquinone <=> Ubiquinone-8. 2-Octaprenyl-3-methyl-5-hydroxy-6-methoxy-1,4-benzoquinone + S-Adenosyl-L-methionine <=> Ubiquinone-8 + S-Adenosyl-L-homocysteine (R05614, EC 2.1.1.64). Catalysed by 2-polyprenyl-6-hydroxyphenyl methylase / 3-demethylubiquinone-9 3-methyltransferase: VIBHAR_02731.
* UDP-glucose <=> D-Glucose 1-phosphate. UTP + D-Glucose 1-phosphate <=> Diphosphate + UDP-glucose (R00289, EC 2.7.7.9). Catalysed by UTP--glucose-1-phosphate uridylyltransferase: VIBHAR_03707.
* (S)-3-Methyl-2-oxopentanoic acid + Enzyme N6-(lipoyl)lysine <=> [Dihydrolipoyllysine-residue (2-methylpropanoyl)transferase] S-(2-methylbutanoyl)dihydrolipoyllysine + CO2 (R04225, EC 1.2.4.4). Catalysed by 2-oxoisovalerate dehydrogenase E1 component subunit alpha: VIBHAR_05555; 2-oxoisovalerate dehydrogenase E1 component subunit beta: VIBHAR_05554.
* Prephytoene diphosphate <=> all-trans-Phytoene + Diphosphate (R07270, EC 2.5.1.32). Catalysed by 15-cis-phytoene synthase: VIBHAR_02163.
* Enzyme N6-(dihydrolipoyl)lysine + NAD+ <=> Enzyme N6-(lipoyl)lysine + NADH + H+ (R07618, EC 1.8.1.4). Catalysed by dihydrolipoyl dehydrogenase: VIBHAR_00037, VIBHAR_03462.
* Sinigrin-6-phosphate + H2O <=> Allyl isothiocyanate + Sulfate + D-Glucose 6-phosphate (R13792, EC 3.2.1.86). Catalysed by 6-phospho-beta-glucosidase: VIBHAR_06724.

Other genes on the map
* VIBHAR_00276: hypothetical protein [K02439; EC 2.8.1.1]
* VIBHAR_02911: hypothetical protein [K03621; EC 2.3.1.274]
* VIBHAR_03386: hypothetical protein [K24843]

Modules complete in this genome
* Valine/isoleucine biosynthesis, pyruvate => valine / 2-oxobutanoate => isoleucine (M00019)
* Cysteine biosynthesis, serine => cysteine (M00021)
* Shikimate pathway, phosphoenolpyruvate + erythrose-4P => chorismate (M00022)
* Tryptophan biosynthesis, chorismate => tryptophan (M00023)
* Phenylalanine biosynthesis, chorismate => phenylpyruvate => phenylalanine (M00024)
* Riboflavin biosynthesis, plants and bacteria, GTP => riboflavin/FMN/FAD (M00125)
* C10-C20 isoprenoid biosynthesis, bacteria (M00364)
* C10-C20 isoprenoid biosynthesis, archaea (M00365)
* Histidine biosynthesis, PRPP => histidine (M00026)
* Glyoxylate cycle (M00012)
* Menaquinone biosynthesis, chorismate (+ polyprenyl-PP) => menaquinol (M00116)
* Ubiquinone biosynthesis, prokaryotes, chorismate (+ polyprenyl-PP) => ubiquinol (M00117)
* Threonine biosynthesis, aspartate => homoserine => threonine (M00018)
* Heme biosynthesis, plants and bacteria, glutamate => heme (M00121)
* C5 isoprenoid biosynthesis, non-mevalonate pathway (M00096)
* Lycopene biosynthesis, geranylgeranyl-PP => lycopene (M00097)
* Leucine biosynthesis, 2-oxoisovalerate => 2-oxoisocaproate (M00432)
* Ubiquinone biosynthesis, O2-independent, prokaryotes, chorismate (+ polyprenyl-PP) => ubiquinol (M00989)

Related pathways
* Glycolysis / Gluconeogenesis; Citrate cycle (TCA cycle); Pentose phosphate pathway; Ubiquinone and other terpenoid-quinone biosynthesis; Arginine biosynthesis; Purine metabolism; Alanine, aspartate and glutamate metabolism; Glycine, serine and threonine metabolism; Monobactam biosynthesis; Cysteine and methionine metabolism; Valine, leucine and isoleucine degradation; Valine, leucine and isoleucine biosynthesis; Lysine biosynthesis; Carbapenem biosynthesis; Histidine metabolism; Tryptophan metabolism; Phenylalanine, tyrosine and tryptophan biosynthesis; Novobiocin biosynthesis; Phosphonate and phosphinate metabolism; Cyanoamino acid metabolism; Starch and sucrose metabolism; Streptomycin biosynthesis; Glycerophospholipid metabolism; alpha-Linolenic acid metabolism; Glyoxylate and dicarboxylate metabolism; Butanoate metabolism; Riboflavin metabolism; Pantothenate and CoA biosynthesis; Porphyrin metabolism; Terpenoid backbone biosynthesis; Carotenoid biosynthesis; Biosynthesis of various plant secondary metabolites; Biosynthesis of siderophore group nonribosomal peptides
